AGORA2 Gottschalkia purinilyticum DSM 1384: Alanine and aspartate metabolism
Organism: Gottschalkia purinilyticum DSM 1384
9 reactions and 13 genes.
Reactions are grouped by the subsystem they have in other AGORA2 strains.

1. Alanine glyoxylate aminotransferase (irreversible) (AGTi), EC 2.6.1.44
   L-alanine + glyoxylate -> Glycine + Pyruvate  (cytoplasm)
   Genes: unknown gene and CLPU_RS01865

2. Alanine Racemase (ALAR), EC 5.1.1.1
   L-alanine <-> D-alanine  (cytoplasm)
   Genes: CLPU_RS06035

3. D-alanine--D-alanine ligase (EC 6.3.2.4) (ALAALA)
   2 D-alanine + ATP -> ADP + D-Alanyl-D-alanine + proton + hydrogenphosphate  (cytoplasm)

4. Argininosuccinate Lyase (ARGSL), EC 4.3.2.1
   N(omega)-(L-Arginino)succinate <-> L-arginine + Fumarate  (cytoplasm)
   Genes: CLPU_RS09765

5. Argininosuccinate Synthase (ARGSS), EC 6.3.4.5
   L-aspartate + ATP + L-citrulline -> AMP + N(omega)-(L-Arginino)succinate + proton + Diphosphate  (cytoplasm)
   Genes: CLPU_RS09770

6. Asparagine Synthase (Glutamine-Hydrolysing) (ASNS1), EC 6.3.5.4
   L-aspartate + ATP + L-glutamine + Water -> AMP + L-asparagine + L-glutamate + proton + Diphosphate  (cytoplasm)
   Genes: CLPU_RS11805

7. L-Asparagine Amidohydrolase / Cyanoamino Acid Metabolism / Nitrogen Metabolism Ec:3.5.1.1 Ec:3.5.1.38 (r0127)
   L-asparagine + Water -> L-aspartate + Ammonium  (cytoplasm)
   Genes: CLPU_RS04825

8. asparagine synthetase (ASNS2), EC 6.3.1.1
   L-aspartate + ATP + Ammonium -> AMP + L-asparagine + proton + Diphosphate  (cytoplasm)
   Genes: CLPU_RS00595

9. Aspartate Transaminase (ASPTA), EC 2.6.1.1
   2-Oxoglutarate + L-aspartate <-> L-glutamate + Oxaloacetate  (cytoplasm)
   Genes: CLPU_RS07465 or CLPU_RS05185 or CLPU_RS07190 or CLPU_RS07455 or CLPU_RS01980 or CLPU_RS09570

Genes: CLPU_RS01865, CLPU_RS06035, CLPU_RS09765, CLPU_RS09770, CLPU_RS11805, CLPU_RS00595, CLPU_RS07465, CLPU_RS05185, CLPU_RS07190, CLPU_RS07455, CLPU_RS01980, CLPU_RS09570, CLPU_RS04825